Organism: Bos taurus
Category: Metabolic
Propagated by homology from PW040282

Description:
A triglyceride (TG, triacylglycerol, TAG, or triacylglyceride) is an ester derived from glycerol and three fatty acids. Triglycerides are the main constituents of body fat in humans and other animals, as well as vegetable fat. They are also present in the blood to enable the bidirectional transference of adipose fat and blood glucose from the liver, and are a major component of human skin oils. (Wikipedia) De novo biosynthesis of triglycerides is also known as the phosphatidic acid pathway, and it is mainly associated with the liver and adipose tissue. All membrane-localized enzymes are coloured dark green in the image. First, dihydroxyacetone phosphate (or glycerone phosphate) from glycolysis is used by the cytosolic enzyme glycerol-3-phosphate dehydrogenase [NAD(+)] to synthesize sn-glycerol 3-phosphate. Second, the mitochondrial outer membrane enzyme glycerol-3-phosphate acyltransferase esterifies an acyl-group to the sn-1 position of sn-glycerol 3-phosphate to form 1-acyl-sn-glycerol 3-phosphate (lysophosphatidic acid or LPA). The next three steps are localized to the endoplasmic reticulum membrane. The enzyme 1-acyl-sn-glycerol-3-phosphate acyltransferase converts LPA into phosphatidic acid (1,2-diacyl-sn-glycerol 3-phosphate) by esterifying an acyl-group to the sn-2 position of the glycerol backbone. Next, magnesium-dependent phosphatidate phosphatase catalyzes the conversion of phosphatidic acid into diacylglycerol. Last, the enzyme diacylglycerol O-acyltransferase synthesizes triacylglycerol from diacylglycerol and a fatty acyl-CoA.

Reactions among these elements:
1. Dihydroxyacetone phosphate + NADH => Glycerol 3-phosphate + NAD; catalyst: Glycerol-3-phosphate dehydrogenase [NAD(+)], cytoplasmic (GPD1)
2. Anteisopentacosanoyl-CoA + Glycerol 3-phosphate => Coenzyme A + LysoPA(a-25:0/0:0); catalyst: Glycerol-3-phosphate acyltransferase (GNPAT)
3. LysoPA(a-25:0/0:0) + Isohexadecanoyl-CoA => Coenzyme A + PA(a-25:0/i-16:0); catalyst: 1-Acyl-sn-glycerol-3-phosphate acyltransferase (AGPAT1)
4. PA(a-25:0/i-16:0) + Water => DG(a-25:0/i-16:0/0:0) + Phosphate; catalyst: Phosphatidate phosphatase
5. DG(a-25:0/i-16:0/0:0) + Pentadecanoyl-CoA => TG(a-25:0/i-16:0/15:0) + Coenzyme A; catalyst: Diacylglycerol O-acyltransferase

Proteins:
Glycerol-3-phosphate dehydrogenase [NAD(+)], cytoplasmic (GPD1, Q5EA88)

Metabolites:
Anteisopentacosanoyl-CoA; Coenzyme A; DG(a-25:0/i-16:0/0:0); Dihydroxyacetone phosphate; Glycerol 3-phosphate; Hydrogen Ion; Isohexadecanoyl-CoA; LysoPA(a-25:0/0:0); NAD; NADH; PA(a-25:0/i-16:0); Pentadecanoyl-CoA; Phosphate; TG(a-25:0/i-16:0/15:0); Water

Pathway: De Novo Triacylglycerol Biosynthesis TG(a-25:0/i-16:0/15:0) (PW165086)